Cardiolipin Biosynthesis CL(20:2(11Z,14Z)/16:0/22:6(4Z,7Z,10Z,13Z,16Z,19Z)/22:5(7Z,10Z,13Z,16Z,19Z)) (SMP0661337)

Organism: Rattus norvegicus
Category: Metabolite Pathway / Metabolic

Description:
Cardiolipin (CL) is an important component of the inner mitochondrial membrane where it constitutes about 20% of the total lipid composition. It is essential for the optimal function of numerous enzymes that are involved in mitochondrial energy metabolism (Wikipedia). Cardiolipin biosynthesis occurs mainly in the mitochondria, but there also exists an alternative synthesis route for CDP-diacylglycerol that takes place in the endoplasmic reticulum. This second route may supplement this pathway. All membrane-localized enzymes are coloured dark green in the image. First, dihydroxyacetone phosphate (or glycerone phosphate) from glycolysis is used by the cytosolic enzyme glycerol-3-phosphate dehydrogenase [NAD(+)] to synthesize sn-glycerol 3-phosphate. Second, the mitochondrial outer membrane enzyme glycerol-3-phosphate acyltransferase esterifies an acyl-group to the sn-1 position of sn-glycerol 3-phosphate to form 1-acyl-sn-glycerol 3-phosphate (lysophosphatidic acid or LPA). Third, the enzyme 1-acyl-sn-glycerol-3-phosphate acyltransferase converts LPA into phosphatidic acid (PA or 1,2-diacyl-sn-glycerol 3-phosphate) by esterifying an acyl-group to the sn-2 position of the glycerol backbone. PA is then transferred to the inner mitochondrial membrane to continue cardiolipin synthesis. Fourth, magnesium-dependent phosphatidate cytidylyltransferase catalyzes the conversion of PA into CDP-diacylglycerol. Fifth, CDP-diacylglycerol--glycerol-3-phosphate 3-phosphatidyltransferase synthesizes phosphatidylglycerophosphate (PGP). Sixth, phosphatidylglycerophosphatase and protein-tyrosine phosphatase dephosphorylates PGP to form phosphatidylglycerol (PG). Last, cardiolipin synthase catalyzes the synthesis of cardiolipin by transferring a phosphatidyl group from a second CDP-diacylglycerol to PG. It requires a divalent metal cation cofactor.

References:
PMID 15057822, PMID 22673903, PMID 15489334, PMID 15632090